Pathway: Nucleotide metabolism - Pipistrellus kuhlii (Kuhl's pipistrelle)
KEGG pathway pkl01232
Organism: Pipistrellus kuhlii (Kuhl's pipistrelle) (Eukaryotes > Animals > Mammals > Chiroptera)
Projected from a reference pathway through KEGG orthologs, so not all of it need apply to this organism.
Class: Pathway map

Deoxyribonucleotide biosynthesis, ADP/GDP/CDP/UDP => dATP/dGTP/dCTP/dUTP (module M00053, complete in this genome):
Step 1: ADP => dADP. dADP + Thioredoxin disulfide + H2O <=> Thioredoxin + ADP (R02017, EC 1.17.4.1). Catalysed by ribonucleoside-diphosphate reductase subunit M1: RRM1 (118713432); ribonucleoside-diphosphate reductase subunit M2: RRM2 (118715943), RRM2B (118718160).
Step 2: dADP <=> dATP. ATP + dADP <=> ADP + dATP (R01137, EC 2.7.4.6). Catalysed by nucleoside-diphosphate kinase: NME3 (118703491), NME6 (118715711), NME7 (118721761), NME2 (118726285), 118726286, 118728875, NME4 (118731499); adenylate/nucleoside-diphosphate kinase: AK9 (118705633).
Step 3: New starting compound: GDP => dGDP. dGDP + Thioredoxin disulfide + H2O <=> GDP + Thioredoxin (R02019, EC 1.17.4.1). Catalysed by ribonucleoside-diphosphate reductase subunit M1: RRM1; ribonucleoside-diphosphate reductase subunit M2: RRM2, RRM2B.
Step 4: dGDP <=> dGTP. ATP + dGDP <=> ADP + dGTP (R01857, EC 2.7.4.6). Catalysed by nucleoside-diphosphate kinase: NME3, NME6, NME7, NME2, 118726286, 118728875, NME4; adenylate/nucleoside-diphosphate kinase: AK9.
Step 5: New starting compound: CDP => dCDP. dCDP + Thioredoxin disulfide + H2O <=> Thioredoxin + CDP (R02024, EC 1.17.4.1). Catalysed by ribonucleoside-diphosphate reductase subunit M1: RRM1; ribonucleoside-diphosphate reductase subunit M2: RRM2, RRM2B.
Step 6: dCDP <=> dCTP. ATP + dCDP <=> ADP + dCTP (R02326, EC 2.7.4.6). Catalysed by nucleoside-diphosphate kinase: NME3, NME6, NME7, NME2, 118726286, 118728875, NME4; adenylate/nucleoside-diphosphate kinase: AK9.
Step 7: New starting compound: UDP <=> dUDP. dUDP + Thioredoxin disulfide + H2O <=> Thioredoxin + UDP (R02018, EC 1.17.4.1). Catalysed by ribonucleoside-diphosphate reductase subunit M1: RRM1; ribonucleoside-diphosphate reductase subunit M2: RRM2, RRM2B.
Step 8: dUDP <=> dUTP. ATP + dUDP <=> ADP + dUTP (R02331, EC 2.7.4.6). Catalysed by nucleoside-diphosphate kinase: NME3, NME6, NME7, NME2, 118726286, 118728875, NME4; adenylate/nucleoside-diphosphate kinase: AK9.

Pyrimidine deoxyribonucleotide biosynthesis, UDP => dTTP (module M00938, complete in this genome):
Step 1: UDP <=> dUDP. Reaction R02018 (RRM1, RRM2, RRM2B), as in step 7 of module M00053.
Step 2: dUDP <=> dUTP. Reaction R02331 (NME3, NME6, NME7, NME2, 118726286, 118728875, NME4, AK9), as in step 8 of module M00053.
Step 3: dUTP => dUMP. dUTP + H2O <=> dUMP + Diphosphate (R02100, EC 3.6.1.23). Catalysed by dUTP diphosphatase: DUT (118721707).
Step 4: dUMP => dTMP. dUMP + 5,10-Methylenetetrahydrofolate <=> Dihydrofolate + dTMP (R02101, EC 2.1.1.45). Catalysed by thymidylate synthase: TYMS (118708103).
Step 5: dTMP => dTDP. ATP + dTMP <=> ADP + dTDP (R02094, EC 2.7.4.9). Catalysed by dTMP kinase: DTYMK (118709928).
Step 6: dTDP <=> dTTP. ATP + dTDP <=> ADP + dTTP (R02093, EC 2.7.4.6). Catalysed by nucleoside-diphosphate kinase: NME3, NME6, NME7, NME2, 118726286, 118728875, NME4; adenylate/nucleoside-diphosphate kinase: AK9.

Adenine ribonucleotide biosynthesis, IMP => ADP,ATP (module M00049, complete in this genome):
Step 1: IMP => N6-(1,2-Dicarboxyethyl)-AMP. GTP + IMP + L-Aspartate <=> GDP + Orthophosphate + N6-(1,2-Dicarboxyethyl)-AMP (R01135, EC 6.3.4.4). Catalysed by adenylosuccinate synthase: ADSS1 (118714857), ADSS2 (118727650), 118730005.
Step 2: N6-(1,2-Dicarboxyethyl)-AMP => AMP. N6-(1,2-Dicarboxyethyl)-AMP <=> Fumarate + AMP (R01083, EC 4.3.2.2). Catalysed by adenylosuccinate lyase: ADSL (118730899).
Step 3: AMP <=> ADP. ATP + AMP <=> 2 ADP (R00127, EC 2.7.4.3). Catalysed by adenylate kinase: AK1 (118706663), AK8 (118708919), AK7 (118714110), AK5 (118722328), AK4 (118722421), AK2 (118722792); adenylate kinase: AK6 (118702661); adenylate/nucleoside-diphosphate kinase: AK9. Alternatively: Nucleoside triphosphate + AMP <=> NDP + ADP (R00333, EC 2.7.4.10). Catalysed by nucleoside-triphosphate--adenylate kinase: AK3 (118716547).
Step 4: ADP <=> ATP. ATP + NDP <=> ADP + Nucleoside triphosphate (R00331, EC 2.7.4.6). Catalysed by nucleoside-diphosphate kinase: NME3, NME6, NME7, NME2, 118726286, 118728875, NME4; adenylate/nucleoside-diphosphate kinase: AK9.

Guanine ribonucleotide biosynthesis, IMP => GDP,GTP (module M00050, complete in this genome):
Step 1: IMP => Xanthosine 5'-phosphate. IMP + NAD+ + H2O <=> Xanthosine 5'-phosphate + NADH + H+ (R01130, EC 1.1.1.205). Catalysed by IMP dehydrogenase: IMPDH1 (118712456), IMPDH2 (118715685).
Step 2: Xanthosine 5'-phosphate => GMP. ATP + Xanthosine 5'-phosphate + Ammonia <=> AMP + Diphosphate + GMP (R01230, EC 6.3.5.2). Catalysed by GMP synthase (glutamine-hydrolysing): GMPS (118722765). Alternatively: ATP + Xanthosine 5'-phosphate + L-Glutamine + H2O <=> AMP + Diphosphate + GMP + L-Glutamate (R01231, EC 6.3.5.2). Catalysed by GMP synthase (glutamine-hydrolysing): GMPS.
Step 3: GMP <=> GDP. ATP + GMP <=> ADP + GDP (R00332, EC 2.7.4.8). Catalysed by guanylate kinase: GUK1 (118726145).
Step 4: GDP <=> GTP. ATP + GDP <=> ADP + GTP (R00330, EC 2.7.4.6). Catalysed by nucleoside-diphosphate kinase: NME3, NME6, NME7, NME2, 118726286, 118728875, NME4; adenylate/nucleoside-diphosphate kinase: AK9.

Pyrimidine ribonucleotide biosynthesis, UMP => UDP/UTP,CDP/CTP (module M00052, complete in this genome):
Step 1: UMP <=> UDP. ATP + UMP <=> ADP + UDP (R00158, EC 2.7.4.14). Catalysed by UMP-CMP kinase: CMPK1 (118722880); UMP-CMP kinase 2, mitochondrial: CMPK2 (118714850).
Step 2: UDP <=> UTP. ATP + UDP <=> ADP + UTP (R00156, EC 2.7.4.6). Catalysed by nucleoside-diphosphate kinase: NME3, NME6, NME7, NME2, 118726286, 118728875, NME4; adenylate/nucleoside-diphosphate kinase: AK9.
Step 3: UTP => CTP. ATP + UTP + Ammonia <=> ADP + Orthophosphate + CTP (R00571, EC 6.3.4.2). Catalysed by CTP synthase: 118716641, CTPS2 (118719862), CTPS1 (118723571). Alternatively: ATP + UTP + L-Glutamine + H2O <=> ADP + Orthophosphate + CTP + L-Glutamate (R00573, EC 6.3.4.2). Catalysed by CTP synthase: 118716641, CTPS2, CTPS1.
Step 4: CTP <=> CDP. ATP + CDP <=> ADP + CTP (R00570, EC 2.7.4.6). Catalysed by nucleoside-diphosphate kinase: NME3, NME6, NME7, NME2, 118726286, 118728875, NME4; adenylate/nucleoside-diphosphate kinase: AK9.

Adenine ribonucleotide degradation, AMP => Urate (module M00958, partly present):
Step 1: AMP => IMP. AMP + H2O <=> IMP + Ammonia (R00181, EC 3.5.4.6). Catalysed by AMP deaminase: AMPD3 (118712442), AMPD2 (118727106), AMPD1 (118727450).
Step 2: IMP => Inosine. IMP + H2O <=> Inosine + Orthophosphate (R01126, EC 3.1.3.5). Catalysed by 5'-nucleotidase: NT5C (118704439), 118717066, NT5C2 (118718908), NT5C1A (118724052); 5'-nucleotidase: NT5E (118705319).
Step 3: From the substrate of step 1: AMP => Adenosine. AMP + H2O <=> Adenosine + Orthophosphate (R00183, EC 3.1.3.5). Catalysed by 5'-nucleotidase: NT5C, 118717066, NT5C2, NT5C1A; 5'-nucleotidase: NT5E.
Step 4: Adenosine => Inosine. Adenosine + H2O <=> Inosine + Ammonia (R01560, EC 3.5.4.4). Catalysed by adenosine deaminase: ADA (118707973); purine-nucleoside/S-methyl-5'-thioadenosine phosphorylase / adenosine deaminase: LACC1 (118729102).
Step 5: Inosine <=> Hypoxanthine. Inosine + Orthophosphate <=> Hypoxanthine + alpha-D-Ribose 1-phosphate (R01863, EC 2.4.2.1). Catalysed by purine-nucleoside phosphorylase: PNP (118724284); purine-nucleoside/S-methyl-5'-thioadenosine phosphorylase / adenosine deaminase: LACC1.
Step 6: Hypoxanthine => Xanthine. Reaction R01768 or R01769. No gene is listed for this step.
Step 7: Xanthine => Urate. Reaction R02103 or R02107. No gene is listed for this step.

Guanine ribonucleotide degradation, GMP => Urate (module M00959, partly present):
Step 1: GMP => Guanosine. GMP + H2O <=> Guanosine + Orthophosphate (R01227, EC 3.1.3.5). Catalysed by 5'-nucleotidase: NT5C, 118717066, NT5C2, NT5C1A; 5'-nucleotidase: NT5E.
Step 2: Guanosine <=> Guanine. Guanosine + Orthophosphate <=> Guanine + alpha-D-Ribose 1-phosphate (R02147, EC 2.4.2.1). Catalysed by purine-nucleoside phosphorylase: PNP; purine-nucleoside/S-methyl-5'-thioadenosine phosphorylase / adenosine deaminase: LACC1.
Step 3: Guanine => Xanthine. Guanine + H2O <=> Xanthine + Ammonia (R01676, EC 3.5.4.3). Catalysed by guanine deaminase: GDA (118716490).
Step 4: Xanthine => Urate. Reaction R02103 or R02107. No gene is listed for this step.

Further reactions:
* ADP => AMP. ADP + H2O <=> AMP + Orthophosphate (R00122, EC 3.6.1.5). Catalysed by apyrase: ENTPD8 (118707030), ENTPD3 (118715516), ENTPD1 (118719330).
* Adenine <=> AMP. AMP + Diphosphate <=> Adenine + 5-Phospho-alpha-D-ribose 1-diphosphate (R00190, EC 2.4.2.7). Catalysed by adenine phosphoribosyltransferase: APRT (118720693).
* Hypoxanthine => IMP. IMP + Diphosphate <=> Hypoxanthine + 5-Phospho-alpha-D-ribose 1-diphosphate (R01132, EC 2.4.2.8). Catalysed by hypoxanthine phosphoribosyltransferase: 118712752, HPRT1 (118722050).
* GDP => GMP. GDP + H2O <=> GMP + Orthophosphate (R00328, EC 3.6.1.5, 3.6.1.6). Catalysed by apyrase: ENTPD8, ENTPD3, ENTPD1; ectonucleoside triphosphate diphosphohydrolase 5/6: ENTPD6 (118707957), ENTPD5 (118715423); soluble calcium-activated nucleotidase 1: CANT1 (118704521); ectonucleoside triphosphate diphosphohydrolase 4: ENTPD4 (118725820).
* GMP => IMP. IMP + Ammonia + NADP+ <=> GMP + NADPH + H+ (R01134, EC 1.7.1.7). Catalysed by GMP reductase: GMPR (118724602), GMPR2 (118725870).
* Deoxyguanosine => dGMP. ATP + Deoxyguanosine <=> ADP + dGMP (R01967, EC 2.7.1.113). Catalysed by deoxycitidine/deoxyadenosine/deoxyguanosine kinase: DCK (118705514); deoxyguanosine kinase: DGUOK (118717548).
* dGMP => Deoxyguanosine. dGMP + H2O <=> Deoxyguanosine + Orthophosphate (R01968, EC 3.1.3.5, 3.1.3.89). Catalysed by 5'-nucleotidase: NT5C, 118717066, NT5C2, NT5C1A; 5'-deoxynucleotidase: HDDC2 (118705881), 118730742; 5'-nucleotidase: NT5E.
* Deoxyguanosine <=> Guanine. Deoxyguanosine + Orthophosphate <=> Guanine + 2-Deoxy-D-ribose 1-phosphate (R01969, EC 2.4.2.1). Catalysed by purine-nucleoside phosphorylase: PNP.
* Guanine => GMP. GMP + Diphosphate <=> Guanine + 5-Phospho-alpha-D-ribose 1-diphosphate (R01229, EC 2.4.2.8). Catalysed by hypoxanthine phosphoribosyltransferase: 118712752, HPRT1.
* dGMP <=> dGDP. ATP + dGMP <=> ADP + dGDP (R02090, EC 2.7.4.8). Catalysed by guanylate kinase: GUK1.
* CDP => CMP. CDP + H2O <=> CMP + Orthophosphate (R00514, EC 3.6.1.5). Catalysed by apyrase: ENTPD8, ENTPD3, ENTPD1.
* UMP => Uridine. UMP + H2O <=> Uridine + Orthophosphate (R00963, EC 3.1.3.5). Catalysed by 5'-nucleotidase: NT5C, 118717066, NT5C2, NT5C1A; 5'-nucleotidase: NT5E.
* Uridine => UMP. ATP + Uridine <=> ADP + UMP (R00964, EC 2.7.1.48). Catalysed by uridine kinase: UCK1 (118708915), UCKL1 (118712283), UCK2 (118721418).
* Uridine => UMP. GTP + Uridine <=> GDP + UMP (R00968, EC 2.7.1.48). Catalysed by uridine kinase: UCK1, UCKL1, UCK2.
* Uridine <=> Uracil. Uridine + Orthophosphate <=> Uracil + alpha-D-Ribose 1-phosphate (R01876, EC 2.4.2.3). Catalysed by uridine phosphorylase: UPP2 (118709638), UPP1 (118727845).
* CMP => Cytidine. CMP + H2O <=> Cytidine + Orthophosphate (R00511, EC 3.1.3.5, 3.1.3.91). Catalysed by 5'-nucleotidase: NT5C, 118717066, NT5C2, NT5C1A; 5'-nucleotidase: NT5E; 7-methylguanosine nucleotidase: NT5C3A (118714498), NT5C3B (118726562).
* Cytidine => CMP. ATP + Cytidine <=> ADP + CMP (R00513, EC 2.7.1.48). Catalysed by uridine kinase: UCK1, UCKL1, UCK2.
* CMP <=> CDP. ATP + CMP <=> ADP + CDP (R00512, EC 2.7.4.14). Catalysed by UMP-CMP kinase: CMPK1; UMP-CMP kinase 2, mitochondrial: CMPK2.
* Cytidine => CMP. GTP + Cytidine <=> GDP + CMP (R00517, EC 2.7.1.48). Catalysed by uridine kinase: UCK1, UCKL1, UCK2.
* Cytidine => Uridine. Cytidine + H2O <=> Uridine + Ammonia (R01878, EC 3.5.4.5). Catalysed by cytidine deaminase: CDA (118722392), 118724581.
* dCTP => dCMP. dCTP + H2O <=> dCMP + Diphosphate (R01668, EC 3.6.1.12). Catalysed by dCTP diphosphatase: DCTPP1 (118704932).
* dCMP => dUMP. dCMP + H2O <=> dUMP + Ammonia (R01663, EC 3.5.4.12). Catalysed by dCMP deaminase: DCTD (118729193).
* dUMP => dUDP. ATP + dUMP <=> ADP + dUDP (R02098, EC 2.7.4.9). Catalysed by dTMP kinase: DTYMK.
* dUMP => Deoxyuridine. dUMP + H2O <=> Deoxyuridine + Orthophosphate (R02102, EC 3.1.3.5, 3.1.3.89). Catalysed by 5'-nucleotidase: NT5C, 118717066, NT5C2, NT5C1A; 5'-deoxynucleotidase: HDDC2, 118730742; 5'-nucleotidase: NT5E.
* Deoxyuridine => dUMP. ATP + Deoxyuridine <=> ADP + dUMP (R02099, EC 2.7.1.21). Catalysed by thymidine kinase: TK1 (118704551), TK2 (118720620).
* dCMP => Deoxycytidine. dCMP + H2O <=> Deoxycytidine + Orthophosphate (R01664, EC 3.1.3.5, 3.1.3.89). Catalysed by 5'-nucleotidase: NT5C, 118717066, NT5C2, NT5C1A; 5'-deoxynucleotidase: HDDC2, 118730742; 5'-nucleotidase: NT5E.
* Deoxycytidine => dCMP. ATP + Deoxycytidine <=> ADP + dCMP (R01666, EC 2.7.1.74). Catalysed by deoxycitidine/deoxyadenosine/deoxyguanosine kinase: DCK.
* dCMP <=> dCDP. ATP + dCMP <=> ADP + dCDP (R01665, EC 2.7.4.14). Catalysed by UMP-CMP kinase: CMPK1; UMP-CMP kinase 2, mitochondrial: CMPK2.
* Deoxycytidine => Deoxyuridine. Deoxycytidine + H2O <=> Deoxyuridine + Ammonia (R02485, EC 3.5.4.5). Catalysed by cytidine deaminase: CDA, 118724581.
* dTMP => Thymidine. dTMP + H2O <=> Thymidine + Orthophosphate (R01569, EC 3.1.3.5, 3.1.3.89). Catalysed by 5'-nucleotidase: NT5C, 118717066, NT5C2, NT5C1A; 5'-deoxynucleotidase: HDDC2, 118730742; 5'-nucleotidase: NT5E.
* Thymidine => dTMP. ATP + Thymidine <=> ADP + dTMP (R01567, EC 2.7.1.21). Catalysed by thymidine kinase: TK1, TK2.
* Thymidine <=> Thymine. Thymidine + Orthophosphate <=> Thymine + 2-Deoxy-D-ribose 1-phosphate (R01570, EC 2.4.2.4). Catalysed by thymidine phosphorylase: TYMP (118714750).
* dTDP => dTMP. dTDP + H2O <=> dTMP + Orthophosphate (R02092, EC 3.6.1.5). Catalysed by apyrase: ENTPD8, ENTPD3, ENTPD1.
* dTTP => dTDP. dTTP + H2O <=> dTDP + Orthophosphate (R02095, EC 3.6.1.5). Catalysed by apyrase: ENTPD8, ENTPD3, ENTPD1.
* dTTP => dTMP. dTTP + H2O <=> dTMP + Diphosphate (R11323, EC 3.6.1.9). Catalysed by ectonucleotide pyrophosphatase/phosphodiesterase family member 1/3: ENPP1 (118705475), ENPP3 (118705831).
* Adenosine <=> AMP. ATP + Adenosine <=> ADP + AMP (R00185, EC 2.7.1.20). Catalysed by adenosine kinase: ADK (118719118).
* Adenosine <=> Adenine. Adenosine + Orthophosphate <=> Adenine + alpha-D-Ribose 1-phosphate (R01561, EC 2.4.2.1). Catalysed by purine-nucleoside phosphorylase: PNP; purine-nucleoside/S-methyl-5'-thioadenosine phosphorylase / adenosine deaminase: LACC1.
* Xanthine => Xanthosine 5'-phosphate. Xanthosine 5'-phosphate + Diphosphate <=> Xanthine + 5-Phospho-alpha-D-ribose 1-diphosphate (R02142, EC 2.4.2.8). Catalysed by hypoxanthine phosphoribosyltransferase: 118712752, HPRT1.
* Xanthosine 5'-phosphate => Xanthosine. Xanthosine 5'-phosphate + H2O <=> Xanthosine + Orthophosphate (R02719, EC 3.1.3.5). Catalysed by 5'-nucleotidase: NT5C, 118717066, NT5C2, NT5C1A; 5'-nucleotidase: NT5E.
* Xanthosine <=> Xanthine. Xanthosine + Orthophosphate <=> Xanthine + alpha-D-Ribose 1-phosphate (R02297, EC 2.4.2.1). Catalysed by purine-nucleoside phosphorylase: PNP.
* ATP => ADP. ATP + H2O <=> ADP + Orthophosphate (R00086, EC 3.6.1.15, 3.6.1.5, 3.6.1.-). Catalysed by adenosinetriphosphatase: ENTPD2 (118707095); apyrase: ENTPD8, ENTPD3, ENTPD1; nucleoside-triphosphatase: NTPCR (118727652).
* ATP => AMP. ATP + H2O <=> AMP + Diphosphate (R00087, EC 3.6.1.9). Catalysed by ectonucleotide pyrophosphatase/phosphodiesterase family member 1/3: ENPP1, ENPP3.
* GTP => GDP. GTP + H2O <=> GDP + Orthophosphate (R00335, EC 3.6.1.5). Catalysed by apyrase: ENTPD8, ENTPD3, ENTPD1.
* GTP => GMP. GTP + H2O <=> GMP + Diphosphate (R00426, EC 3.6.1.9). Catalysed by ectonucleotide pyrophosphatase/phosphodiesterase family member 1/3: ENPP1, ENPP3.
* UTP => UDP. UTP + H2O <=> UDP + Orthophosphate (R00159, EC 3.6.1.5). Catalysed by apyrase: ENTPD8, ENTPD3, ENTPD1.
* UTP => UMP. UTP + H2O <=> UMP + Diphosphate (R00662, EC 3.6.1.9). Catalysed by ectonucleotide pyrophosphatase/phosphodiesterase family member 1/3: ENPP1, ENPP3.
* CTP => CMP. CTP + H2O <=> CMP + Diphosphate (R00515, EC 3.6.1.9). Catalysed by ectonucleotide pyrophosphatase/phosphodiesterase family member 1/3: ENPP1, ENPP3.
* CTP => CDP. CTP + H2O <=> CDP + Orthophosphate (R00569, EC 3.6.1.5). Catalysed by apyrase: ENTPD8, ENTPD3, ENTPD1.
* XTP => Xanthosine 5'-phosphate. XTP + H2O <=> Xanthosine 5'-phosphate + Diphosphate (R02720, EC 3.6.1.66). Catalysed by XTP/dITP diphosphohydrolase: ITPA (118707549).
* dIDP <=> dITP. ATP + dIDP <=> ADP + dITP (R03530, EC 2.7.4.6). Catalysed by nucleoside-diphosphate kinase: NME3, NME6, NME7, NME2, 118726286, 118728875, NME4; adenylate/nucleoside-diphosphate kinase: AK9.
* dITP => 2'-Deoxyinosine 5'-phosphate. dITP + H2O <=> 2'-Deoxyinosine 5'-phosphate + Diphosphate (R03531, EC 3.6.1.66). Catalysed by XTP/dITP diphosphohydrolase: ITPA.
* 2'-Deoxyinosine 5'-phosphate => Deoxyinosine. 2'-Deoxyinosine 5'-phosphate + H2O <=> Deoxyinosine + Orthophosphate (R12958, EC 3.1.3.5, 3.1.3.89). Catalysed by 5'-nucleotidase: NT5C, 118717066, NT5C2, NT5C1A; 5'-deoxynucleotidase: HDDC2, 118730742; 5'-nucleotidase: NT5E.
* Deoxyinosine <=> Hypoxanthine. Deoxyinosine + Orthophosphate <=> Hypoxanthine + 2-Deoxy-D-ribose 1-phosphate (R02748, EC 2.4.2.1). Catalysed by purine-nucleoside phosphorylase: PNP.
* dIDP => 2'-Deoxyinosine 5'-phosphate. dIDP + H2O <=> 2'-Deoxyinosine 5'-phosphate + Orthophosphate (R10235, EC 3.6.1.64). Catalysed by U8 snoRNA-decapping enzyme: NUDT16 (118715349).
* ITP => IDP. ITP + H2O <=> IDP + Orthophosphate (R00719, EC 3.6.1.5). Catalysed by apyrase: ENTPD8, ENTPD3, ENTPD1.
* IDP <=> ITP. ATP + IDP <=> ADP + ITP (R00722, EC 2.7.4.6). Catalysed by nucleoside-diphosphate kinase: NME3, NME6, NME7, NME2, 118726286, 118728875, NME4; adenylate/nucleoside-diphosphate kinase: AK9.
* IDP => IMP. IDP + H2O <=> IMP + Orthophosphate (R00961, EC 3.6.1.5, 3.6.1.6, 3.6.1.64). Catalysed by apyrase: ENTPD8, ENTPD3, ENTPD1; ectonucleoside triphosphate diphosphohydrolase 5/6: ENTPD6, ENTPD5; soluble calcium-activated nucleotidase 1: CANT1; ectonucleoside triphosphate diphosphohydrolase 4: ENTPD4; U8 snoRNA-decapping enzyme: NUDT16.
* dAMP <=> dADP. ATP + dAMP <=> ADP + dADP (R01547, EC 2.7.4.3). Catalysed by adenylate kinase: AK1, AK8, AK7, AK5, AK4, AK2; adenylate kinase: AK6; adenylate/nucleoside-diphosphate kinase: AK9.
* dAMP => Deoxyadenosine. dAMP + H2O <=> Deoxyadenosine + Orthophosphate (R02088, EC 3.1.3.5, 3.1.3.89). Catalysed by 5'-nucleotidase: NT5C, 118717066, NT5C2, NT5C1A; 5'-deoxynucleotidase: HDDC2, 118730742; 5'-nucleotidase: NT5E.
* Deoxyadenosine => dAMP. ATP + Deoxyadenosine <=> ADP + dAMP (R02089, EC 2.7.1.76). Catalysed by deoxycitidine/deoxyadenosine/deoxyguanosine kinase: DCK.
* Deoxyadenosine => Deoxyinosine. Deoxyadenosine + H2O <=> Deoxyinosine + Ammonia (R02556, EC 3.5.4.4). Catalysed by adenosine deaminase: ADA.
* Deoxyadenosine <=> Adenine. Deoxyadenosine + Orthophosphate <=> Adenine + 2-Deoxy-D-ribose 1-phosphate (R02557, EC 2.4.2.1). Catalysed by purine-nucleoside phosphorylase: PNP.

Modules complete in this genome:
* Adenine ribonucleotide biosynthesis, IMP => ADP,ATP (M00049)
* Guanine ribonucleotide biosynthesis, IMP => GDP,GTP (M00050)
* Pyrimidine ribonucleotide biosynthesis, UMP => UDP/UTP,CDP/CTP (M00052)
* Deoxyribonucleotide biosynthesis, ADP/GDP/CDP/UDP => dATP/dGTP/dCTP/dUTP (M00053)
* Pyrimidine deoxyribonucleotide biosynthesis, UDP => dTTP (M00938)
